One subsystem of 56425.4 (emmamglass/ProbioticsAndWomensHealth), a genome-scale metabolic model of Mycobacterium bohemicum: 8 reactions and 10 genes.
The model file names no subsystems; reactions are grouped by the subsystem or pathway that their identifiers have in BiGG, VMH, KEGG or MetaCyc, so a group may be only a fragment of its pathway.
Identifiers like mfj:MFLOJ_05960 are KEGG genes, often of other species, which seem to stand in for this genome's matching genes.

reaction | equation | compartment | EC | gene rule | PMID
Undecaprenyl-diphosphate phosphohydrolase | Bactoprenyl diphosphate + H2O → Undecaprenylphosphate + Phosphate + 2 H+ | cytosol | 3.6.1.27 | mfj:MFLOJ_05960 or csr:Cspa_c19180 or lrs:PX52LOC_06664 | -
Udpmurac(Oyl-L-Ala-D-Gamma-Glu-L-Lys-D-Ala-D-Ala):Undecaprenyl-Phosphate Phospho-N-Acetylmuramoyl-Pentapeptide-Transferase | UDPMurAc(oyl-L-Ala-D-gamma-Glu-L-Lys-D-Ala-D-Ala) + Undecaprenylphosphate ⇌ MurAc(oyl-L-Ala-D-gamma-Glu-L-Lys-D-Ala-D-Ala)-diphospho- undecaprenol + UMP | cytosol | 2.7.8.13 | mia:OCU_23010 | -
Udp-N-Acetylmuramoyl-L-Alanyl-Gamma-D-Glutamyl-Meso-2,6-Diaminopimeloyl-D-Alanyl-D-Alanine:Undecaprenyl-Phosphate Phospho-N-Acetylmuramoyl-Pentapeptide-Transferase | UDP-N-acetylmuramoyl-L-alanyl-D-glutamyl-6-carboxy-L-lysyl-D-alanyl- D-alanine + Undecaprenylphosphate ⇌ UMP + Undecaprenyl-diphospho-N-acetylmuramoyl-L-alanyl-D-glutamyl-meso-2-6-diaminopimeloyl-D-alanyl-D-alanine | cytosol | 2.7.8.13 | mia:OCU_23010 | -
Udp-N-Acetyl-D-Glucosamine:Undecaprenyl-Diphospho-N-Acetylmuramoyl-L-Alanyl-Gamma-D-Glutamyl-Meso-2,6-Diaminopimeloyl-D-Alanyl-D-Alanine 4-Beta-N-Acetylglucosaminlytransferase | Undecaprenyl-diphospho-N-acetylmuramoyl-L-alanyl-D-glutamyl-meso-2-6-diaminopimeloyl-D-alanyl-D-alanine + UDP-N-acetylglucosamine ⇌ Undecaprenyl-diphospho-N-acetylmuramoyl--N-acetylglucosamine-L-ala-D-glu-meso-2-6-diaminopimeloyl-D-ala-D-ala + UDP | cytosol | 2.4.1.227 | lxy:O159_16300 or myo:OEM_20950 | -
Udp-N-Acetyl-D-Glucosamine:N-Acetyl-Alpha-D-Muramyl(Oyl-L-Ala-Gamma-D-Glu-L-Lys-D-Ala-D-Ala)-Diphosphoundecaprenol 4-Beta-N-Acetylglucosaminlytransferase | MurAc(oyl-L-Ala-D-gamma-Glu-L-Lys-D-Ala-D-Ala)-diphospho- undecaprenol + UDP-N-acetylglucosamine ⇌ Undecaprenyl-diphospho-N-acetylmuramoyl-(N-acetylglucosamine)-L-alanyl-gamma-D-glutamyl-L-lysyl-D-alanyl-D-alanine + UDP | cytosol | 2.4.1.227 | lxy:O159_16300 or myo:OEM_20950 | -
Udp-N-Acetylmuramoyl-L-Alanyl-D-Glutamyl-L-Lysine:Alanyl-D-Alanine Ligase (Adp-Forming) | UDP-N-acetylmuramoyl-L-alanyl-D-glutamyl-L-lysine + ATP + Ala-Ala ⇌ UDP-N-acetylmuramoyl-L-alanyl-D-glutamyl-L-lysyl-D-alanyl-D-alanine + ADP + Phosphate + H+ | cytosol | 6.3.2.10 | hmo:HM1_1592 or net:Neut_0908 or mit:OCO_22800 or halk:CUU95_12670 | -
UDP-N-acetylmuramoyl-L-alanyl-D-glutamate:L-lysine ligase | ATP + L-Lysine + UDP-N-acetylmuramoyl-L-alanyl-D-glutamate → UDP-N-acetylmuramoyl-L-alanyl-gamma-D-glutamyl-L-lysine + ADP + Phosphate + H+ | cytosol | 6.3.2.7 | - | -
UDP-N-acetylmuramoyl-L-alanyl-D-glutamyl-L-lysine:alanyl-D-alanine | UDP-N-acetylmuramoyl-L-alanyl-gamma-D-glutamyl-L-lysine + ATP + Ala-Ala → UDPMurAc(oyl-L-Ala-D-gamma-Glu-L-Lys-D-Ala-D-Ala) + ADP + Phosphate + H+ | cytosol | 6.3.2.10 | - | -

Genes: mfj:MFLOJ_05960, csr:Cspa_c19180, lrs:PX52LOC_06664, lxy:O159_16300, myo:OEM_20950, mia:OCU_23010, hmo:HM1_1592, net:Neut_0908, mit:OCO_22800, halk:CUU95_12670

Subsystem: Peptidoglycan biosynthesis